model_Cparapsilosis_Clean (Jeong-Ih-Shin/polymicrobial-otitis-gem): Pyruvate metabolism
Organism: an organism or community that the file does not name
28 reactions and 37 genes.

- C00424_(S)-Lactaldehyde + C00006_NADP+ <-> C00005_NADPH + C00080_H+ + C00546_Methylglyoxal in the cytoplasmic. (S)-Lactaldehyde + NADP+ <=> Methylglyoxal + NADPH + H+ (EC 1.1.1.283, 1.2.1.49), encoded by CPAR2_104540 or CPAR2_104460 or CPAR2_304270.
- C00002_ATP + C00022_Pyruvate + C00080_H+ + C00288_HCO3- -> C00008_ADP + C00036_Oxaloacetate + C00009_Orthophosphate in the cytoplasmic. ATP + Pyruvate + HCO3- => ADP + Orthophosphate + Oxaloacetate (EC 6.4.1.1), encoded by CPAR2_402090.
- C00008_ADP + C00074_Phosphoenolpyruvate -> C00002_ATP + C00022_Pyruvate in the cytoplasmic. ADP + Phosphoenolpyruvate => ATP + Pyruvate (EC 2.7.1.40), encoded by CPAR2_209240.
- C00002_ATP + C00033_Acetate -> C05993_Acetyl adenylate + C00013_Diphosphate in the cytoplasmic. ATP + Acetate => Diphosphate + Acetyl adenylate (EC 6.2.1.1), encoded by CPAR2_405810 or CPAR2_106960.
- C05993_Acetyl adenylate + C00010_CoA -> C00024_Acetyl-CoA + C00020_AMP in the cytoplasmic. Acetyl adenylate + CoA => AMP + Acetyl-CoA (EC 6.2.1.1), encoded by CPAR2_106960 or CPAR2_405810.
- C00024_Acetyl-CoA + C00001 -> C00010_CoA + C00033_Acetate in the cytoplasmic. Acetyl-CoA + H2O => CoA + Acetate (EC 3.1.2.1), encoded by CPAR2_101620.
- 2 C00024_Acetyl-CoA <-> C00010_CoA + C00332_Acetoacetyl-CoA in the cytoplasmic. 2 Acetyl-CoA <=> CoA + Acetoacetyl-CoA (EC 2.3.1.9, 2.3.1.16), encoded by CPAR2_800020 or CPAR2_212810 or CPAR2_503690 or CPAR2_212970.
- C00024_Acetyl-CoA + C00048_Glyoxylate + C00001 -> C00010_CoA + C00149_(S)-Malate in the cytoplasmic. Acetyl-CoA + H2O + Glyoxylate => (S)-Malate + CoA (EC 2.3.3.9), encoded by CPAR2_803890.
- C00003_NAD+ + C00149_(S)-Malate <-> C00036_Oxaloacetate + C00004_NADH + C00080_H+ in the cytoplasmic. (S)-Malate + NAD+ <=> Oxaloacetate + NADH + H+ (EC 1.1.1.37, 1.1.1.299), encoded by CPAR2_400470 or CPAR2_803750 or CPAR2_404310.
- C00937_(R)-Lactaldehyde + C00003_NAD+ <-> C00004_NADH + C00080_H+ + C00546_Methylglyoxal in the cytoplasmic. (R)-Lactaldehyde + NAD+ <=> Methylglyoxal + NADH + H+ (EC 1.1.1.78, 1.1.1.79), encoded by CPAR2_407610.
- C00024_Acetyl-CoA + C00002_ATP + C00080_H+ + C00288_HCO3- -> C00008_ADP + C00009_Orthophosphate + C00083_Malonyl-CoA in the cytoplasmic. ATP + Acetyl-CoA + HCO3- => ADP + Orthophosphate + Malonyl-CoA (EC 6.4.1.2), encoded by CPAR2_804060 or CPAR2_105520.
- C03451_(R)-S-Lactoylglutathione <-> C00051_Glutathione + C00546_Methylglyoxal in the cytoplasmic. (R)-S-Lactoylglutathione <=> Glutathione + Methylglyoxal (EC 3.5.1.33), no gene assigned.
- C00001 + C00546_Methylglyoxal -> C00256_(R)-Lactate in the cytoplasmic. Methylglyoxal + H2O => (R)-Lactate (EC 4.2.1.130), encoded by CPAR2_400560 or CPAR2_103080 or CPAR2_400420.
- 2 C00125_Ferricytochrome c + C00256_(R)-Lactate -> 2 C00126_Ferrocytochrome c + C00022_Pyruvate + 2 C00080_H+ in the cytoplasmic. (R)-Lactate + 2 Ferricytochrome c => Pyruvate + 2 Ferrocytochrome c + 2 H+ (EC 1.1.2.3), no gene assigned.
- C00068_Thiamin diphosphate + C00022_Pyruvate -> C05125_2-(alpha-Hydroxyethyl)thiamine diphosphate + C00011 in the cytoplasmic. Pyruvate + Thiamin diphosphate => 2-(alpha-Hydroxyethyl)thiamine diphosphate + CO2 (EC 4.1.1.1), encoded by CPAR2_405780 or CPAR2_501020.
- C00036_Oxaloacetate + C00002_ATP -> C00008_ADP + C00074_Phosphoenolpyruvate + C00011 in the cytoplasmic. ATP + Oxaloacetate => ADP + Phosphoenolpyruvate + CO2 (EC 5.1.1.24), no gene assigned.
- C00036_Oxaloacetate -> C00022_Pyruvate + C00011 in the cytoplasmic. Oxaloacetate => Pyruvate + CO2 (EC 1.1.1.40), no gene assigned.
- C00149_(S)-Malate <-> C00122_Fumarate + C00001 in the cytoplasmic. (S)-Malate <=> Fumarate + H2O (EC 4.2.1.2), encoded by CPAR2_808200 or CPAR2_205830.
- C03451_(R)-S-Lactoylglutathione + C00001 -> C00051_Glutathione + C00256_(R)-Lactate in the cytoplasmic. (R)-S-Lactoylglutathione + H2O => Glutathione + (R)-Lactate (EC 3.1.2.6), encoded by CPAR2_407100.
- C00084_Acetaldehyde + C00003_NAD+ + C00001 -> C00004_NADH + C00080_H+ + C00033_Acetate in the cytoplasmic. Acetaldehyde + NAD+ + H2O => Acetate + NADH + H+ (EC 1.2.1.5, 1.2.1.3), encoded by CPAR2_109500 or CPAR2_108810 or CPAR2_702980 or CPAR2_203980 or CPAR2_212210 or CPAR2_203980.
- C00024_Acetyl-CoA + C00026_2-Oxoglutarate + C00001 -> C00010_CoA + C01251_(R)-2-Hydroxybutane-1,2,4-tricarboxylate in the cytoplasmic. (R)-2-Hydroxybutane-1,2,4-tricarboxylate + CoA => Acetyl-CoA + H2O + 2-Oxoglutarate, no gene assigned.
- C00084_Acetaldehyde + C00006_NADP+ + C00001 -> C00005_NADPH + C00080_H+ + C00033_Acetate in the cytoplasmic. Acetaldehyde + NADP+ + H2O => Acetate + NADPH + H+ (EC 1.2.1.4, 1.2.1.5), encoded by CPAR2_212210 or CPAR2_108810 or CPAR2_203980.
- C00024_Acetyl-CoA + C00141_3-Methyl-2-oxobutanoic acid + C00001 -> C00010_CoA + C02504_alpha-Isopropylmalate in the cytoplasmic. Acetyl-CoA + 3-Methyl-2-oxobutanoic acid + H2O => alpha-Isopropylmalate + CoA (EC 2.3.3.13), encoded by CPAR2_806650 or CPAR2_109620.
- C00003_NAD+ + C00149_(S)-Malate -> C00004_NADH + C00022_Pyruvate + C00080_H+ + C00011 in the cytoplasmic. (S)-Malate + NAD+ => Pyruvate + CO2 + NADH + H+ (EC 1.1.1.39), no gene assigned.
- C00149_(S)-Malate <-> C00001 + C00122_Fumarate in the mitochondria. (S)-Malate <=> Fumarate + H2O (EC 4.2.1.2), encoded by CPAR2_808200 or CPAR2_205830.
- C00036_Oxaloacetate -> C00011 + C00022_Pyruvate in the mitochondria. Oxaloacetate => Pyruvate + CO2 (EC 1.1.1.38), encoded by CPAR2_602260.
- C00022_Pyruvate + C00068_Thiamin diphosphate -> C00011 + C05125_2-(alpha-Hydroxyethyl)thiamine diphosphate in the mitochondria. Pyruvate + Thiamin diphosphate => 2-(alpha-Hydroxyethyl)thiamine diphosphate + CO2 (EC 1.2.4.1), encoded by CPAR2_402950 or CPAR2_500040.
- C00149_(S)-Malate + C00003_NAD+ -> C00011 + C00080_H+ + C00022_Pyruvate + C00004_NADH in the mitochondria. (S)-Malate + NAD+ => Pyruvate + CO2 + NADH + H+ (EC 1.1.1.38), encoded by CPAR2_602260.

Genes: CPAR2_101620, CPAR2_407100, CPAR2_405810, CPAR2_106960, CPAR2_402950, CPAR2_500040, CPAR2_402090, CPAR2_405780, CPAR2_501020, CPAR2_104540, CPAR2_104460, CPAR2_304270, CPAR2_803890, CPAR2_109500, CPAR2_108810, CPAR2_702980, CPAR2_203980, CPAR2_212210, CPAR2_400470, CPAR2_803750, CPAR2_404310, CPAR2_808200, CPAR2_205830, CPAR2_602260, CPAR2_804060, CPAR2_105520, CPAR2_407610, CPAR2_800020, CPAR2_212810, CPAR2_503690, CPAR2_212970, CPAR2_209240, CPAR2_806650, CPAR2_109620, CPAR2_400560, CPAR2_103080, CPAR2_400420